Nucleotide salvage pathway in Escherichia coli P0305260 7
Subsystem of AGORA2 Escherichia coli P0305260 7, a genome-scale metabolic model of Escherichia coli P0305260 7, version 2.01. It holds 4 reactions and 4 genes.

- Adenine + 5-Phospho-alpha-D-ribose 1-diphosphate -> AMP + Diphosphate in the cytosol. Adenine Phosphoribosyltransferase (EC 2.4.2.7, 2.4.2.8), encoded by ECP03052607_RS02705.
- Guanine + 5-Phospho-alpha-D-ribose 1-diphosphate -> GMP + Diphosphate in the cytosol. Guanine Phosphoribosyltransferase (EC 2.4.2.22, 2.4.2.7, 2.4.2.8), encoded by ECP03052607_RS00570 or ECP03052607_RS01460.
- Hypoxanthine + 5-Phospho-alpha-D-ribose 1-diphosphate -> IMP + Diphosphate in the cytosol. Hypoxanthine Phosphoribosyltransferase (Hypoxanthine) (EC 2.4.2.8), encoded by ECP03052607_RS00570.
- 5-Phospho-alpha-D-ribose 1-diphosphate + uracil -> Diphosphate + UMP in the cytosol. uracil phosphoribosyltransferase (EC 2.4.2.9), encoded by ECP03052607_RS13700 and unknown gene.

Genes: ECP03052607_RS02705, ECP03052607_RS00570, ECP03052607_RS01460, ECP03052607_RS13700